A KEGG organism pathway
Organism: Zymomonas mobilis subsp. mobilis NRRL B-12526 (Prokaryotes > Bacteria > Alphaproteobacteria > Zymomonas)
The steps and any description are KEGG's general ones. This genome's genes are matched to them by orthology.

Reactions
- UDP-N-acetyl-alpha-D-glucosamine => UDP-N-acetyl-3-(1-carboxyvinyl)-D-glucosamine. Phosphoenolpyruvate + UDP-N-acetyl-alpha-D-glucosamine <=> UDP-N-acetyl-3-(1-carboxyvinyl)-D-glucosamine + Orthophosphate (R00660, EC 2.5.1.7). Catalysed by UDP-N-acetylglucosamine 1-carboxyvinyltransferase: murA (A254_01436).
- UDP-N-acetyl-3-(1-carboxyvinyl)-D-glucosamine => UDP-N-acetylmuramate. UDP-N-acetylmuramate + NAD+ <=> UDP-N-acetyl-3-(1-carboxyvinyl)-D-glucosamine + NADH + H+ (R03191, EC 1.3.1.98). Catalysed by UDP-N-acetylmuramate dehydrogenase: murB (A254_00469).
- UDP-N-acetylmuramate => UDP-N-acetylmuramoyl-L-alanine. ATP + UDP-N-acetylmuramate + L-Alanine <=> ADP + Orthophosphate + UDP-N-acetylmuramoyl-L-alanine (R03193, EC 6.3.2.8). Catalysed by UDP-N-acetylmuramate--alanine ligase: murC (A254_00470).
- UDP-N-acetylmuramoyl-L-alanine => UDP-N-acetylmuramoyl-L-alanyl-D-glutamate. ATP + UDP-N-acetylmuramoyl-L-alanine + D-Glutamate <=> ADP + Orthophosphate + UDP-N-acetylmuramoyl-L-alanyl-D-glutamate (R02783, EC 6.3.2.9). Catalysed by UDP-N-acetylmuramoylalanine--D-glutamate ligase: murD (A254_00473).
- UDP-N-acetylmuramoyl-L-alanyl-gamma-D-glutamyl-L-lysine + D-Alanyl-D-alanine => UDPMurNAc(oyl-L-Ala-D-gamma-Glu-L-Lys-D-Ala-D-Ala). ATP + UDP-N-acetylmuramoyl-L-alanyl-gamma-D-glutamyl-L-lysine + D-Alanyl-D-alanine <=> ADP + Orthophosphate + UDPMurNAc(oyl-L-Ala-D-gamma-Glu-L-Lys-D-Ala-D-Ala) (R04573, EC 6.3.2.10). Catalysed by UDP-N-acetylmuramoyl-tripeptide--D-alanyl-D-alanine ligase: murF (A254_00475).
- UDPMurNAc(oyl-L-Ala-D-gamma-Glu-L-Lys-D-Ala-D-Ala) + di-trans,poly-cis-Undecaprenyl phosphate => MurAc(oyl-L-Ala-D-gamma-Glu-L-Lys-D-Ala-D-Ala)-diphospho-undecaprenol. UDPMurNAc(oyl-L-Ala-D-gamma-Glu-L-Lys-D-Ala-D-Ala) + di-trans,poly-cis-Undecaprenyl phosphate <=> UMP + MurAc(oyl-L-Ala-D-gamma-Glu-L-Lys-D-Ala-D-Ala)-diphospho-undecaprenol (R05629, EC 2.7.8.13). Catalysed by phospho-N-acetylmuramoyl-pentapeptide-transferase: mraY (A254_00474).
- MurAc(oyl-L-Ala-D-gamma-Glu-L-Lys-D-Ala-D-Ala)-diphospho-undecaprenol => Undecaprenyl-diphospho-N-acetylmuramoyl-(N-acetylglucosamine)-L-alanyl-gamma-D-glutamyl-L-lysyl-D-alanyl-D-alanine. MurAc(oyl-L-Ala-D-gamma-Glu-L-Lys-D-Ala-D-Ala)-diphospho-undecaprenol + UDP-N-acetyl-alpha-D-glucosamine <=> Undecaprenyl-diphospho-N-acetylmuramoyl-(N-acetylglucosamine)-L-alanyl-gamma-D-glutamyl-L-lysyl-D-alanyl-D-alanine + UDP (R05662, EC 2.4.1.227). Catalysed by UDP-N-acetylglucosamine--N-acetylmuramyl-(pentapeptide) pyrophosphoryl-undecaprenol N-acetylglucosamine transferase: murG (A254_00471).
- UDP-N-acetylmuramoyl-L-alanyl-D-glutamate => UDP-N-acetylmuramoyl-L-alanyl-gamma-D-glutamyl-meso-2,6-diaminopimelate. ATP + UDP-N-acetylmuramoyl-L-alanyl-D-glutamate + meso-2,6-Diaminoheptanedioate <=> ADP + Orthophosphate + UDP-N-acetylmuramoyl-L-alanyl-gamma-D-glutamyl-meso-2,6-diaminopimelate (R02788, EC 6.3.2.13). Catalysed by UDP-N-acetylmuramoyl-L-alanyl-D-glutamate--2,6-diaminopimelate ligase: murE (A254_00476).
- UDP-N-acetylmuramoyl-L-alanyl-gamma-D-glutamyl-meso-2,6-diaminopimelate + D-Alanyl-D-alanine => UDP-N-acetylmuramoyl-L-alanyl-D-glutamyl-6-carboxy-L-lysyl-D-alanyl-D-alanine. ATP + UDP-N-acetylmuramoyl-L-alanyl-gamma-D-glutamyl-meso-2,6-diaminopimelate + D-Alanyl-D-alanine <=> ADP + Orthophosphate + UDP-N-acetylmuramoyl-L-alanyl-D-glutamyl-6-carboxy-L-lysyl-D-alanyl-D-alanine (R04617, EC 6.3.2.10). Catalysed by UDP-N-acetylmuramoyl-tripeptide--D-alanyl-D-alanine ligase: murF.
- UDP-N-acetylmuramoyl-L-alanyl-D-glutamyl-6-carboxy-L-lysyl-D-alanyl-D-alanine + di-trans,poly-cis-Undecaprenyl phosphate => Undecaprenyl-diphospho-N-acetylmuramoyl-L-alanyl-D-glutamyl-meso-2,6-diaminopimeloyl-D-alanyl-D-alanine. UDP-N-acetylmuramoyl-L-alanyl-D-glutamyl-6-carboxy-L-lysyl-D-alanyl-D-alanine + di-trans,poly-cis-Undecaprenyl phosphate <=> UMP + Undecaprenyl-diphospho-N-acetylmuramoyl-L-alanyl-D-glutamyl-meso-2,6-diaminopimeloyl-D-alanyl-D-alanine (R05630, EC 2.7.8.13). Catalysed by phospho-N-acetylmuramoyl-pentapeptide-transferase: mraY.
- Undecaprenyl-diphospho-N-acetylmuramoyl-L-alanyl-D-glutamyl-meso-2,6-diaminopimeloyl-D-alanyl-D-alanine => Undecaprenyl-diphospho-N-acetylmuramoyl-(N-acetylglucosamine)-L-alanyl-D-glutamyl-meso-2,6-diaminopimeloyl-D-alanyl-D-alanine. Undecaprenyl-diphospho-N-acetylmuramoyl-L-alanyl-D-glutamyl-meso-2,6-diaminopimeloyl-D-alanyl-D-alanine + UDP-N-acetyl-alpha-D-glucosamine <=> Undecaprenyl-diphospho-N-acetylmuramoyl-(N-acetylglucosamine)-L-alanyl-D-glutamyl-meso-2,6-diaminopimeloyl-D-alanyl-D-alanine + UDP (R05032, EC 2.4.1.227). Catalysed by UDP-N-acetylglucosamine--N-acetylmuramyl-(pentapeptide) pyrophosphoryl-undecaprenol N-acetylglucosamine transferase: murG.
- UDP-N-acetyl-3-(1-carboxyvinyl)-D-glucosamine => UDP-N-acetylmuramate. UDP-N-acetylmuramate + NADP+ <=> UDP-N-acetyl-3-(1-carboxyvinyl)-D-glucosamine + NADPH + H+ (R03192, EC 1.3.1.98). Catalysed by UDP-N-acetylmuramate dehydrogenase: murB.
- D-Alanine <=> D-Alanyl-D-alanine. ATP + 2 D-Alanine <=> ADP + Orthophosphate + D-Alanyl-D-alanine (R01150, EC 6.3.2.4). Catalysed by D-alanine-D-alanine ligase: ddl (A254_00468).
- trans,trans-Farnesyl diphosphate => di-trans,poly-cis-Undecaprenyl diphosphate. trans,trans-Farnesyl diphosphate + 8 Isopentenyl diphosphate <=> di-trans,poly-cis-Undecaprenyl diphosphate + 8 Diphosphate (R06447, EC 2.5.1.31). Catalysed by undecaprenyl diphosphate synthase: uppS (A254_00179).
- di-trans,poly-cis-Undecaprenyl diphosphate => di-trans,poly-cis-Undecaprenyl phosphate. di-trans,poly-cis-Undecaprenyl diphosphate + H2O <=> di-trans,poly-cis-Undecaprenyl phosphate + Orthophosphate (R05627, EC 3.6.1.27). Catalysed by undecaprenyl-diphosphatase: uppP (A254_00214); undecaprenyl-diphosphatase: A254_00760.

Other genes on the map
- A254_00354: penicillin-binding protein 1C [K03814; EC 2.4.99.28]
- A254_01039: penicillin-binding protein 1b [K05366; EC 2.4.99.28, 3.4.16.4]
- ponA (A254_00773): Penicillin-binding protein 1A/1B [K05366; EC 2.4.99.28, 3.4.16.4]
- A254_00903: stage V sporulation protein D [K05515; EC 3.4.16.4]
- A254_00477: peptidoglycan synthase FtsI [K03587; EC 3.4.16.4]
- dacC (A254_00237): D-alanyl-D-alanine carboxypeptidase dacC precursor [K07258; EC 3.4.16.4]

Compounds on the reference map, across all species
UDP-N-acetyl-alpha-D-glucosamine; D-Alanine; trans,trans-Farnesyl diphosphate; UDP-N-acetylmuramoyl-L-alanyl-D-glutamate; D-Alanyl-D-alanine; UDP-N-acetylmuramate; UDP-N-acetylmuramoyl-L-alanine; di-trans,poly-cis-Undecaprenyl diphosphate; UDP-N-acetyl-3-(1-carboxyvinyl)-D-glucosamine; UDPMurNAc(oyl-L-Ala-D-gamma-Glu-L-Lys-D-Ala-D-Ala); MurAc(oyl-L-Ala-D-gamma-Glu-L-Lys-D-Ala-D-Ala)-diphospho-undecaprenol; UDP-N-acetylmuramoyl-L-alanyl-gamma-D-glutamyl-meso-2,6-diaminopimelate; UDP-N-acetylmuramoyl-L-alanyl-D-glutamyl-6-carboxy-L-lysyl-D-alanyl-D-alanine; UDP-N-acetylmuramoyl-L-alanyl-gamma-D-glutamyl-L-lysine; Undecaprenyl-diphospho-N-acetylmuramoyl-(N-acetylglucosamine)-L-alanyl-gamma-D-glutamyl-L-lysyl-D-alanyl-D-alanine; Undecaprenyl-diphospho-N-acetylmuramoyl-(N-acetylglucosamine)-L-alanyl-D-isoglutaminyl-L-lysyl-D-alanyl-D-alanine; Undecaprenyl-diphospho-N-acetylmuramoyl-(N-acetylglucosamine)-L-alanyl-D-isoglutaminyl-L-lysyl-(glycyl)5-D-alanyl-D-alanine; Crosslinked peptidoglycan; Undecaprenyl-diphospho-N-acetylmuramoyl-L-alanyl-D-glutamyl-meso-2,6-diaminopimeloyl-D-alanyl-D-alanine; Undecaprenyl-diphospho-N-acetylmuramoyl-(N-acetylglucosamine)-L-alanyl-D-glutamyl-meso-2,6-diaminopimeloyl-D-alanyl-D-alanine; Undecaprenyl-diphospho-N-acetylmuramoyl-(N-acetylglucosamine)-L-alanyl-D-isoglutaminyl-L-lysyl-(glycyl)-D-alanyl-D-alanine; Undecaprenyl-diphospho-N-acetylmuramoyl-(N-acetylglucosamine)-L-alanyl-D-isoglutaminyl-L-lysyl-(glycyl)3-D-alanyl-D-alanine; Undecaprenyl-diphospho-N-acetylmuramoyl-(N-acetylglucosamine)-L-alanyl-gamma-D-glutamyl-L-lysyl-(L-alanyl-L-alanyl)-D-alanyl-D-alanine; Undecaprenyl-diphospho-N-acetylmuramoyl-(N-acetylglucosamine)-L-alanyl-gamma-D-glutamyl-L-lysyl-(L-alanyl)-D-alanyl-D-alanine; di-trans,poly-cis-Undecaprenyl phosphate; di-trans,poly-cis-Undecaprenol; UDP-N-acetyl-alpha-D-muramoyl-L-alanyl-L-glutamate

The pathway described above: Peptidoglycan biosynthesis - Zymomonas mobilis subsp. mobilis NRRL B-12526
KEGG pathway zmr00550
Class: Metabolism > Glycan biosynthesis and metabolism

Peptidoglycan is a macromolecule made of long aminosugar strands cross-linked by short peptides. It forms the cell wall in bacteria surrounding the cytoplasmic membrane. The glycan strands are typically comprised of repeating N-acetylglucosamine (GlcNAc) and N-acetylmuramic acid (MurNAc) disaccharides. Each MurNAc is linked to a peptide of three to five amino acid residues. Disaccharide subunits are first assembled on the cytoplasmic side of the bacterial membrane on a polyisoprenoid anchor (lipid I and II). Polymerization of disaccharide subunits by transglycosylases and cross-linking of glycan strands by transpeptidases occur on the other side of the membrane. Bacterial cell wall biosynthesis inhibitors form a major class of antibiotics.

Related pathways
- D-Amino acid metabolism; Amino sugar and nucleotide sugar metabolism; Terpenoid backbone biosynthesis
